AGORA2 Salmonella enterica subsp enterica serovar Enteritidis str CVM N202: genome-scale metabolic model of Salmonella enterica subsp enterica serovar Enteritidis str CVM N202 (version 2.01)
AGORA2 reconstructs the metabolism of human-associated microbes: drafts from KBase/ModelSEED refined with the DEMETER pipeline (Heinken et al. 2023, PMID 36658342).

The model has 1876 reactions, 1535 metabolites and 943 genes. Metabolites by compartment: cytosol 1161, extracellular space 187, periplasm 187.

Subsystems (reactions, genes):
- Transport, periplasmatic: 403, 0
- Exchange/demand reaction: 205, 102
- Glycerophospholipid metabolism: 189, 26
- Fatty acid synthesis: 127, 8
- Nucleotide interconversion: 75, 42
- Vitamin B12 metabolism: 36, 28
- Glycolysis/gluconeogenesis: 35, 36
- Cell wall biosynthesis: 35, 23
- Arginine and proline metabolism: 33, 33
- Valine, leucine, and isoleucine metabolism: 31, 33
- Reactions with no subsystem: 31, 17
- Lipopolysaccharide biosynthesis: 30, 24
- Pentose phosphate pathway: 28, 30
- Ubiquinone and other terpenoid-quinone biosynthesis: 24, 18
- Pyruvate metabolism: 23, 32
- Pyrimidine synthesis: 23, 17
- Citric acid cycle: 22, 32
- Folate metabolism: 22, 17
- Methionine and cysteine metabolism: 20, 22
- Starch and sucrose metabolism: 20, 13
- Fructose and mannose metabolism: 19, 20
- Peptide metabolism: 18, 7
- Glycine, serine, alanine, and threonine metabolism: 18, 24
- NAD metabolism: 18, 17
- Biotin metabolism: 17, 9
- Histidine metabolism: 17, 15
- Pentose and glucuronate interconversions: 16, 18
- Aminosugar metabolism: 16, 16
- Lysine metabolism: 15, 12
- Terpenoid backbone biosynthesis: 15, 9
- Tyrosine metabolism: 14, 17
- Vitamin B6 metabolism: 13, 13
- Purine catabolism: 13, 12
- Purine synthesis: 13, 12
- Thiamine metabolism: 13, 14
- Vitamin B2 metabolism: 13, 13
- CoA synthesis: 12, 11
- Pyrimidine catabolism: 12, 8
- Propanoate metabolism: 11, 17
- Drug metabolism: 11, 2
- Phenylalanine metabolism: 11, 21
- Glyoxylate and dicarboxylate metabolism: 11, 21
- Butanoate metabolism: 10, 10
- Fatty acid oxidation: 10, 7
- Alanine and aspartate metabolism: 10, 17
- Glutamate metabolism: 9, 14
- Tryptophan metabolism: 9, 12
- Heme synthesis: 9, 8
- Galactose metabolism: 9, 10
- Glutathione metabolism: 8, 12
- Urea cycle: 7, 10
- Ascorbate and aldarate metabolism: 6, 4
- Sulfur metabolism: 6, 8
- Unassigned: 6, 12
- Others: 5, 6
- Beta-alanine metabolism: 4, 3
- Nucleotide salvage pathway: 4, 4
- Cholesterol metabolism: 4, 3
- Tetrahydrobiopterin metabolism: 3, 2
- Plant polysaccharide degradation: 3, 1
- Inositol phosphate metabolism: 3, 1
- Nitrogen metabolism: 3, 2
- ROS detoxification: 3, 7
- Biosynthesis of siderophore group nonribosomal peptides: 2, 2
- Nucleotide sugar metabolism: 2, 5
- tRNA Charging: 2, 2
- Carbon fixation pathways in prokaryotes: 1, 2
- Phosphonate and phosphinate metabolism: 1, 1
- Aminobenzoate degradation: 1, 2
- Transport, extracellular: 1, 0
- Miscellaneous: 1, 2
- Squalene and cholesterol synthesis: 1, 1
- Aminophosphonate metabolism: 1, 1
- Oxidative phosphorylation: 1, 1
- Lipoate metabolism: 1, 2
- Selenoamino acid metabolism: 1, 1
- Naphthalene degradation: 1, 1